Metabolic pathways - Campylobacter jejuni RM1221 (part 1 of 5)
KEGG pathway cjr01100
Organism: Campylobacter jejuni RM1221 (Prokaryotes > Bacteria > Campylobacterota > Campylobacter)
Derived from the reference map by orthology, which does not show that the pathway is active here.
Class: Pathway map

Fatty acid biosynthesis, elongation (module M00083, complete in this genome):
1. Acetyl-[acyl-carrier protein] + Malonyl-[acyl-carrier protein] <=> Acetoacetyl-[acp]. Acetyl-[acyl-carrier protein] + Malonyl-[acyl-carrier protein] <=> Acetoacetyl-[acp] + CO2 + Acyl-carrier protein (R04355, EC 2.3.1.179). Catalysed by 3-oxoacyl-[acyl-carrier-protein] synthase II: fabF (CJE0494).
2. Acetoacetyl-[acp] <=> (3R)-3-Hydroxybutanoyl-[acyl-carrier protein]. (3R)-3-Hydroxybutanoyl-[acyl-carrier protein] + NADP+ <=> Acetoacetyl-[acp] + NADPH + H+ (R04533, EC 1.1.1.100). Catalysed by 3-oxoacyl-[acyl-carrier protein] reductase: fabG (CJE0485).
3. (3R)-3-Hydroxybutanoyl-[acyl-carrier protein] <=> But-2-enoyl-[acyl-carrier protein]. (3R)-3-Hydroxybutanoyl-[acyl-carrier protein] <=> But-2-enoyl-[acyl-carrier protein] + H2O (R04428, EC 4.2.1.59). Catalysed by 3-hydroxyacyl-[acyl-carrier-protein] dehydratase: fabZ (CJE0322).
4. But-2-enoyl-[acyl-carrier protein] <=> Butyryl-[acp]. Butyryl-[acp] + NAD+ <=> But-2-enoyl-[acyl-carrier protein] + NADH + H+ (R04429, EC 1.3.1.9). Catalysed by enoyl-[acyl-carrier protein] reductase I: fabI (CJE1587). Alternatively: Butyryl-[acp] + NADP+ <=> But-2-enoyl-[acyl-carrier protein] + NADPH + H+ (R04430, EC 1.3.1.10). Catalysed by enoyl-[acyl-carrier protein] reductase I: fabI.
5. Butyryl-[acp] + Malonyl-[acyl-carrier protein] <=> 3-Oxohexanoyl-[acp]. Butyryl-[acp] + Malonyl-[acyl-carrier protein] <=> 3-Oxohexanoyl-[acp] + CO2 + Acyl-carrier protein (R04952, EC 2.3.1.179). Catalysed by 3-oxoacyl-[acyl-carrier-protein] synthase II: fabF.
6. 3-Oxohexanoyl-[acp] <=> (3R)-3-Hydroxyhexanoyl-[acyl-carrier protein]. (3R)-3-Hydroxyhexanoyl-[acyl-carrier protein] + NADP+ <=> 3-Oxohexanoyl-[acp] + NADPH + H+ (R04953, EC 1.1.1.100). Catalysed by 3-oxoacyl-[acyl-carrier protein] reductase: fabG.
7. (3R)-3-Hydroxyhexanoyl-[acyl-carrier protein] <=> trans-Hex-2-enoyl-[acp]. (3R)-3-Hydroxyhexanoyl-[acyl-carrier protein] <=> trans-Hex-2-enoyl-[acp] + H2O (R04954, EC 4.2.1.59). Catalysed by 3-hydroxyacyl-[acyl-carrier-protein] dehydratase: fabZ.
8. trans-Hex-2-enoyl-[acp] <=> Hexanoyl-[acp]. Hexanoyl-[acp] + NAD+ <=> trans-Hex-2-enoyl-[acp] + NADH + H+ (R04955, EC 1.3.1.9). Catalysed by enoyl-[acyl-carrier protein] reductase I: fabI. Alternatively: Hexanoyl-[acp] + NADP+ <=> trans-Hex-2-enoyl-[acp] + NADPH + H+ (R04956, EC 1.3.1.10). Catalysed by enoyl-[acyl-carrier protein] reductase I: fabI.
9. Hexanoyl-[acp] + Malonyl-[acyl-carrier protein] <=> 3-Oxooctanoyl-[acp]. Hexanoyl-[acp] + Malonyl-[acyl-carrier protein] <=> 3-Oxooctanoyl-[acp] + CO2 + Acyl-carrier protein (R04957, EC 2.3.1.179). Catalysed by 3-oxoacyl-[acyl-carrier-protein] synthase II: fabF.
10. 3-Oxooctanoyl-[acp] <=> (3R)-3-Hydroxyoctanoyl-[acyl-carrier protein]. (3R)-3-Hydroxyoctanoyl-[acyl-carrier protein] + NADP+ <=> 3-Oxooctanoyl-[acp] + NADPH + H+ (R04536, EC 1.1.1.100). Catalysed by 3-oxoacyl-[acyl-carrier protein] reductase: fabG.
11. (3R)-3-Hydroxyoctanoyl-[acyl-carrier protein] <=> trans-Oct-2-enoyl-[acp]. (3R)-3-Hydroxyoctanoyl-[acyl-carrier protein] <=> trans-Oct-2-enoyl-[acp] + H2O (R04537, EC 4.2.1.59). Catalysed by 3-hydroxyacyl-[acyl-carrier-protein] dehydratase: fabZ.
12. trans-Oct-2-enoyl-[acp] <=> Octanoyl-[acp]. Octanoyl-[acp] + NAD+ <=> trans-Oct-2-enoyl-[acp] + NADH + H+ (R04958, EC 1.3.1.9). Catalysed by enoyl-[acyl-carrier protein] reductase I: fabI. Alternatively: Octanoyl-[acp] + NADP+ <=> trans-Oct-2-enoyl-[acp] + NADPH + H+ (R04959, EC 1.3.1.10). Catalysed by enoyl-[acyl-carrier protein] reductase I: fabI.
13. Octanoyl-[acp] + Malonyl-[acyl-carrier protein] <=> 3-Oxodecanoyl-[acp]. Octanoyl-[acp] + Malonyl-[acyl-carrier protein] <=> 3-Oxodecanoyl-[acp] + CO2 + Acyl-carrier protein (R04960, EC 2.3.1.179). Catalysed by 3-oxoacyl-[acyl-carrier-protein] synthase II: fabF.
14. 3-Oxodecanoyl-[acp] <=> (3R)-3-Hydroxydecanoyl-[acyl-carrier protein]. (3R)-3-Hydroxydecanoyl-[acyl-carrier protein] + NADP+ <=> 3-Oxodecanoyl-[acp] + NADPH (R04534, EC 1.1.1.100). Catalysed by 3-oxoacyl-[acyl-carrier protein] reductase: fabG.
15. (3R)-3-Hydroxydecanoyl-[acyl-carrier protein] <=> trans-Dec-2-enoyl-[acp]. (3R)-3-Hydroxydecanoyl-[acyl-carrier protein] <=> trans-Dec-2-enoyl-[acp] + H2O (R04535, EC 4.2.1.59). Catalysed by 3-hydroxyacyl-[acyl-carrier-protein] dehydratase: fabZ.
16. trans-Dec-2-enoyl-[acp] <=> Decanoyl-[acp]. Decanoyl-[acp] + NAD+ <=> trans-Dec-2-enoyl-[acp] + NADH + H+ (R04961, EC 1.3.1.9). Catalysed by enoyl-[acyl-carrier protein] reductase I: fabI. Alternatively: Decanoyl-[acp] + NADP+ <=> trans-Dec-2-enoyl-[acp] + NADPH + H+ (R04962, EC 1.3.1.10). Catalysed by enoyl-[acyl-carrier protein] reductase I: fabI.
17. Decanoyl-[acp] + Malonyl-[acyl-carrier protein] <=> 3-Oxododecanoyl-[acp]. Decanoyl-[acp] + Malonyl-[acyl-carrier protein] <=> 3-Oxododecanoyl-[acp] + CO2 + Acyl-carrier protein (R04963, EC 2.3.1.179). Catalysed by 3-oxoacyl-[acyl-carrier-protein] synthase II: fabF.
18. 3-Oxododecanoyl-[acp] <=> (3R)-3-Hydroxydodecanoyl-[acyl-carrier protein]. (3R)-3-Hydroxydodecanoyl-[acyl-carrier protein] + NADP+ <=> 3-Oxododecanoyl-[acp] + NADPH + H+ (R04964, EC 1.1.1.100). Catalysed by 3-oxoacyl-[acyl-carrier protein] reductase: fabG.
19. (3R)-3-Hydroxydodecanoyl-[acyl-carrier protein] <=> trans-Dodec-2-enoyl-[acp]. (3R)-3-Hydroxydodecanoyl-[acyl-carrier protein] <=> trans-Dodec-2-enoyl-[acp] + H2O (R04965, EC 4.2.1.59). Catalysed by 3-hydroxyacyl-[acyl-carrier-protein] dehydratase: fabZ.
20. trans-Dodec-2-enoyl-[acp] <=> Dodecanoyl-[acyl-carrier protein]. Dodecanoyl-[acyl-carrier protein] + NAD+ <=> trans-Dodec-2-enoyl-[acp] + NADH + H+ (R04724, EC 1.3.1.9). Catalysed by enoyl-[acyl-carrier protein] reductase I: fabI. Alternatively: Dodecanoyl-[acyl-carrier protein] + NADP+ <=> trans-Dodec-2-enoyl-[acp] + NADPH + H+ (R04725, EC 1.3.1.10). Catalysed by enoyl-[acyl-carrier protein] reductase I: fabI.
21. Dodecanoyl-[acyl-carrier protein] + Malonyl-[acyl-carrier protein] <=> 3-Oxotetradecanoyl-[acp]. Dodecanoyl-[acyl-carrier protein] + Malonyl-[acyl-carrier protein] <=> 3-Oxotetradecanoyl-[acp] + CO2 + Acyl-carrier protein (R04726, EC 2.3.1.179). Catalysed by 3-oxoacyl-[acyl-carrier-protein] synthase II: fabF.
22. 3-Oxotetradecanoyl-[acp] <=> (3R)-3-Hydroxytetradecanoyl-[acyl-carrier protein]. (3R)-3-Hydroxytetradecanoyl-[acyl-carrier protein] + NADP+ <=> 3-Oxotetradecanoyl-[acp] + NADPH + H+ (R04566, EC 1.1.1.100). Catalysed by 3-oxoacyl-[acyl-carrier protein] reductase: fabG.
23. (3R)-3-Hydroxytetradecanoyl-[acyl-carrier protein] <=> trans-Tetradec-2-enoyl-[acp]. (3R)-3-Hydroxytetradecanoyl-[acyl-carrier protein] <=> trans-Tetradec-2-enoyl-[acp] + H2O (R04568, EC 4.2.1.59). Catalysed by 3-hydroxyacyl-[acyl-carrier-protein] dehydratase: fabZ.
24. trans-Tetradec-2-enoyl-[acp] <=> Tetradecanoyl-[acp]. Tetradecanoyl-[acp] + NAD+ <=> trans-Tetradec-2-enoyl-[acp] + NADH + H+ (R04966, EC 1.3.1.9). Catalysed by enoyl-[acyl-carrier protein] reductase I: fabI. Alternatively: Tetradecanoyl-[acp] + NADP+ <=> trans-Tetradec-2-enoyl-[acp] + NADPH + H+ (R04967, EC 1.3.1.10). Catalysed by enoyl-[acyl-carrier protein] reductase I: fabI.
25. Tetradecanoyl-[acp] + Malonyl-[acyl-carrier protein] <=> 3-Oxohexadecanoyl-[acp]. Tetradecanoyl-[acp] + Malonyl-[acyl-carrier protein] <=> 3-Oxohexadecanoyl-[acp] + CO2 + Acyl-carrier protein (R04968, EC 2.3.1.179). Catalysed by 3-oxoacyl-[acyl-carrier-protein] synthase II: fabF.
26. 3-Oxohexadecanoyl-[acp] <=> (3R)-3-Hydroxypalmitoyl-[acyl-carrier protein]. (3R)-3-Hydroxypalmitoyl-[acyl-carrier protein] + NADP+ <=> 3-Oxohexadecanoyl-[acp] + NADPH + H+ (R04543, EC 1.1.1.100). Catalysed by 3-oxoacyl-[acyl-carrier protein] reductase: fabG.
27. (3R)-3-Hydroxypalmitoyl-[acyl-carrier protein] <=> trans-Hexadec-2-enoyl-[acp]. (3R)-3-Hydroxypalmitoyl-[acyl-carrier protein] <=> trans-Hexadec-2-enoyl-[acp] + H2O (R04544, EC 4.2.1.59). Catalysed by 3-hydroxyacyl-[acyl-carrier-protein] dehydratase: fabZ.
28. trans-Hexadec-2-enoyl-[acp] <=> Hexadecanoyl-[acp]. Hexadecanoyl-[acp] + NAD+ <=> trans-Hexadec-2-enoyl-[acp] + NADH + H+ (R04969, EC 1.3.1.9). Catalysed by enoyl-[acyl-carrier protein] reductase I: fabI. Alternatively: Hexadecanoyl-[acp] + NADP+ <=> trans-Hexadec-2-enoyl-[acp] + NADPH + H+ (R04970, EC 1.3.1.10). Catalysed by enoyl-[acyl-carrier protein] reductase I: fabI.

Valine/isoleucine biosynthesis, pyruvate => valine / 2-oxobutanoate => isoleucine (module M00019, complete in this genome):
1. Pyruvate <=> (S)-2-Acetolactate. (S)-2-Acetolactate + CO2 <=> 2 Pyruvate (R00226, EC 2.2.1.6). Catalysed by acetolactate synthase I/II/III large subunit: ilvB (CJE0677); acetolactate synthase I/III small subunit: ilvH (CJE0678).
2. (S)-2-Acetolactate <=> 3-Hydroxy-3-methyl-2-oxobutanoic acid (R05071, EC 1.1.1.86). Catalysed by ketol-acid reductoisomerase: ilvC (CJE0735).
3. 3-Hydroxy-3-methyl-2-oxobutanoic acid => (R)-2,3-Dihydroxy-3-methylbutanoate. (R)-2,3-Dihydroxy-3-methylbutanoate + NADP+ <=> 3-Hydroxy-3-methyl-2-oxobutanoic acid + NADPH + H+ (R04440, EC 1.1.1.86). Catalysed by ketol-acid reductoisomerase: ilvC.
- Alternative to steps 2-3: (S)-2-Acetolactate => (R)-2,3-Dihydroxy-3-methylbutanoate. (R)-2,3-Dihydroxy-3-methylbutanoate + NADP+ <=> (S)-2-Acetolactate + NADPH + H+ (R04439, EC 1.1.1.86). Catalysed by ketol-acid reductoisomerase: ilvC.
4. (R)-2,3-Dihydroxy-3-methylbutanoate <=> 3-Methyl-2-oxobutanoic acid. (R)-2,3-Dihydroxy-3-methylbutanoate <=> 3-Methyl-2-oxobutanoic acid + H2O (R04441, EC 4.2.1.9). Catalysed by dihydroxy-acid dehydratase: ilvD (CJE0012).
5. 3-Methyl-2-oxobutanoic acid <=> L-Valine. L-Valine + 2-Oxoglutarate <=> 3-Methyl-2-oxobutanoic acid + L-Glutamate (R01214, EC 2.6.1.42). Catalysed by branched-chain amino acid aminotransferase: ilvE (CJE0318).
6. New starting compound: 2-Oxobutanoate <=> (S)-2-Aceto-2-hydroxybutanoate. Pyruvate + 2-Oxobutanoate <=> (S)-2-Aceto-2-hydroxybutanoate + CO2 (R08648, EC 2.2.1.6). Catalysed by acetolactate synthase I/II/III large subunit: ilvB; acetolactate synthase I/III small subunit: ilvH.
7. (S)-2-Aceto-2-hydroxybutanoate <=> (R)-3-Hydroxy-3-methyl-2-oxopentanoate (R05069, EC 1.1.1.86). Catalysed by ketol-acid reductoisomerase: ilvC.
8. (R)-3-Hydroxy-3-methyl-2-oxopentanoate => (R)-2,3-Dihydroxy-3-methylpentanoate. (R)-2,3-Dihydroxy-3-methylpentanoate + NADP+ <=> (R)-3-Hydroxy-3-methyl-2-oxopentanoate + NADPH + H+ (R05068, EC 1.1.1.86). Catalysed by ketol-acid reductoisomerase: ilvC.
9. (R)-2,3-Dihydroxy-3-methylpentanoate <=> (S)-3-Methyl-2-oxopentanoic acid. (R)-2,3-Dihydroxy-3-methylpentanoate <=> (S)-3-Methyl-2-oxopentanoic acid + H2O (R05070, EC 4.2.1.9). Catalysed by dihydroxy-acid dehydratase: ilvD.
10. (S)-3-Methyl-2-oxopentanoic acid <=> L-Isoleucine. L-Isoleucine + 2-Oxoglutarate <=> (S)-3-Methyl-2-oxopentanoic acid + L-Glutamate (R02199, EC 2.6.1.42). Catalysed by branched-chain amino acid aminotransferase: ilvE.

Histidine biosynthesis, PRPP => histidine (module M00026, complete in this genome):
1. 5-Phospho-alpha-D-ribose 1-diphosphate <=> 1-(5-Phospho-D-ribosyl)-ATP. 1-(5-Phospho-D-ribosyl)-ATP + Diphosphate <=> ATP + 5-Phospho-alpha-D-ribose 1-diphosphate (R01071, EC 2.4.2.17). Catalysed by ATP phosphoribosyltransferase: hisG (CJE1769).
2. 1-(5-Phospho-D-ribosyl)-ATP <=> Phosphoribosyl-AMP. 1-(5-Phospho-D-ribosyl)-ATP + H2O <=> Phosphoribosyl-AMP + Diphosphate (R04035, EC 3.6.1.31). Catalysed by phosphoribosyl-AMP cyclohydrolase / phosphoribosyl-ATP pyrophosphohydrolase: hisI (CJE1776).
3. Phosphoribosyl-AMP <=> 5-(5-Phospho-D-ribosylaminoformimino)-1-(5-phosphoribosyl)-imidazole-4-carboxamide. Phosphoribosyl-AMP + H2O <=> 5-(5-Phospho-D-ribosylaminoformimino)-1-(5-phosphoribosyl)-imidazole-4-carboxamide (R04037, EC 3.5.4.19). Catalysed by phosphoribosyl-AMP cyclohydrolase / phosphoribosyl-ATP pyrophosphohydrolase: hisI.
4. 5-(5-Phospho-D-ribosylaminoformimino)-1-(5-phosphoribosyl)-imidazole-4-carboxamide <=> N-(5'-Phospho-D-1'-ribulosylformimino)-5-amino-1-(5''-phospho-D-ribosyl)-4-imidazolecarboxamide (R04640, EC 5.3.1.16). Catalysed by phosphoribosylformimino-5-aminoimidazole carboxamide ribotide isomerase: hisA (CJE1773).
5. N-(5'-Phospho-D-1'-ribulosylformimino)-5-amino-1-(5''-phospho-D-ribosyl)-4-imidazolecarboxamide <=> D-erythro-1-(Imidazol-4-yl)glycerol 3-phosphate. N-(5'-Phospho-D-1'-ribulosylformimino)-5-amino-1-(5''-phospho-D-ribosyl)-4-imidazolecarboxamide + L-Glutamine <=> D-erythro-1-(Imidazol-4-yl)glycerol 3-phosphate + 1-(5'-Phosphoribosyl)-5-amino-4-imidazolecarboxamide + L-Glutamate (R04558, EC 4.3.2.10). Catalysed by imidazole glycerol-phosphate synthase subunit HisF: hisF-1 (CJE1509), hisF-2 (CJE1775); imidazole glycerol-phosphate synthase subunit HisH: hisH-1 (CJE1510), hisH-2 (CJE1772).
6. D-erythro-1-(Imidazol-4-yl)glycerol 3-phosphate <=> 3-(Imidazol-4-yl)-2-oxopropyl phosphate. D-erythro-1-(Imidazol-4-yl)glycerol 3-phosphate <=> 3-(Imidazol-4-yl)-2-oxopropyl phosphate + H2O (R03457, EC 4.2.1.19). Catalysed by imidazoleglycerol-phosphate dehydratase / histidinol-phosphatase: hisB (CJE1771).
7. 3-(Imidazol-4-yl)-2-oxopropyl phosphate <=> L-Histidinol phosphate. L-Histidinol phosphate + 2-Oxoglutarate <=> 3-(Imidazol-4-yl)-2-oxopropyl phosphate + L-Glutamate (R03243, EC 2.6.1.9). Catalysed by histidinol-phosphate aminotransferase: hisC (CJE0362).
8. L-Histidinol phosphate <=> L-Histidinol. L-Histidinol phosphate + H2O <=> L-Histidinol + Orthophosphate (R03013, EC 3.1.3.15). Catalysed by imidazoleglycerol-phosphate dehydratase / histidinol-phosphatase: hisB.
9. L-Histidinol <=> L-Histidinal. L-Histidinol + NAD+ <=> L-Histidinal + NADH + H+ (R03012, EC 1.1.1.23). Catalysed by histidinol dehydrogenase: hisD (CJE1770).
10. L-Histidinal <=> L-Histidine. L-Histidinal + H2O + NAD+ <=> L-Histidine + NADH + H+ (R01163, EC 1.1.1.23). Catalysed by histidinol dehydrogenase: hisD.

Lysine biosynthesis, succinyl-DAP pathway, aspartate => lysine (module M00016, complete in this genome):
1. L-Aspartate <=> 4-Phospho-L-aspartate. ATP + L-Aspartate <=> ADP + 4-Phospho-L-aspartate (R00480, EC 2.7.2.4). Catalysed by aspartate kinase: CJE0685.
2. 4-Phospho-L-aspartate <=> L-Aspartate 4-semialdehyde. L-Aspartate 4-semialdehyde + Orthophosphate + NADP+ <=> 4-Phospho-L-aspartate + NADPH + H+ (R02291, EC 1.2.1.11). Catalysed by aspartate-semialdehyde dehydrogenase: asd (CJE1167).
3. L-Aspartate 4-semialdehyde <=> (2S,4S)-4-Hydroxy-2,3,4,5-tetrahydrodipicolinate. L-Aspartate 4-semialdehyde + Pyruvate <=> (2S,4S)-4-Hydroxy-2,3,4,5-tetrahydrodipicolinate + H2O (R10147, EC 4.3.3.7). Catalysed by 4-hydroxy-tetrahydrodipicolinate synthase: dapA (CJE0897).
4. (2S,4S)-4-Hydroxy-2,3,4,5-tetrahydrodipicolinate <=> 2,3,4,5-Tetrahydrodipicolinate. 2,3,4,5-Tetrahydrodipicolinate + NAD+ + H2O <=> (2S,4S)-4-Hydroxy-2,3,4,5-tetrahydrodipicolinate + NADH + H+ (R04198, EC 1.17.1.8). Catalysed by 4-hydroxy-tetrahydrodipicolinate reductase: dapB (CJE0190). Alternatively: 2,3,4,5-Tetrahydrodipicolinate + NADP+ + H2O <=> (2S,4S)-4-Hydroxy-2,3,4,5-tetrahydrodipicolinate + NADPH + H+ (R04199, EC 1.17.1.8). Catalysed by 4-hydroxy-tetrahydrodipicolinate reductase: dapB.
5. 2,3,4,5-Tetrahydrodipicolinate <=> N-Succinyl-2-L-amino-6-oxoheptanedioate. Succinyl-CoA + 2,3,4,5-Tetrahydrodipicolinate + H2O <=> CoA + N-Succinyl-2-L-amino-6-oxoheptanedioate (R04365, EC 2.3.1.117). Catalysed by 2,3,4,5-tetrahydropyridine-2,6-dicarboxylate N-succinyltransferase: CJE1777.
6. N-Succinyl-2-L-amino-6-oxoheptanedioate <=> N-Succinyl-LL-2,6-diaminoheptanedioate. N-Succinyl-LL-2,6-diaminoheptanedioate + 2-Oxoglutarate <=> N-Succinyl-2-L-amino-6-oxoheptanedioate + L-Glutamate (R04475, EC 2.6.1.17). Catalysed by acetylornithine/N-succinyldiaminopimelate aminotransferase: argD (CJE0278).
7. N-Succinyl-LL-2,6-diaminoheptanedioate <=> LL-2,6-Diaminoheptanedioate. N-Succinyl-LL-2,6-diaminoheptanedioate + H2O <=> Succinate + LL-2,6-Diaminoheptanedioate (R02734, EC 3.5.1.18). Catalysed by succinyl-diaminopimelate desuccinylase: dapE (CJE1192).
8. LL-2,6-Diaminoheptanedioate <=> meso-2,6-Diaminoheptanedioate (R02735, EC 5.1.1.7). Catalysed by diaminopimelate epimerase: dapF (CJE1702).
9. meso-2,6-Diaminoheptanedioate <=> L-Lysine. meso-2,6-Diaminoheptanedioate <=> L-Lysine + CO2 (R00451, EC 4.1.1.20). Catalysed by diaminopimelate decarboxylase: lysA (CJE0359).

Heme biosynthesis, plants and bacteria, glutamate => heme (module M00121, complete in this genome):
1. L-Glutamate <=> L-Glutamyl-tRNA(Glu). tRNA(Glu) + L-Glutamate + ATP <=> L-Glutamyl-tRNA(Glu) + Diphosphate + AMP (R05578, EC 6.1.1.17). Catalysed by glutamyl-tRNA synthetase: gltX-1 (CJE0932), gltX-2 (CJE1480).
2. L-Glutamyl-tRNA(Glu) <=> (S)-4-Amino-5-oxopentanoate. L-Glutamyl-tRNA(Glu) + NADPH + H+ <=> (S)-4-Amino-5-oxopentanoate + tRNA(Glu) + NADP+ (R04109, EC 1.2.1.70). Catalysed by glutamyl-tRNA reductase: hemA (CJE0646).
3. (S)-4-Amino-5-oxopentanoate <=> 5-Aminolevulinate. 5-Aminolevulinate <=> (S)-4-Amino-5-oxopentanoate (R02272, EC 5.4.3.8). Catalysed by glutamate-1-semialdehyde 2,1-aminomutase: hemL (CJE0940).
4. 5-Aminolevulinate <=> Porphobilinogen. 2 5-Aminolevulinate <=> Porphobilinogen + 2 H2O (R00036, EC 4.2.1.24). Catalysed by porphobilinogen synthase: hemB (CJE1075).
5. Porphobilinogen <=> Hydroxymethylbilane. 4 Porphobilinogen + H2O <=> Hydroxymethylbilane + 4 Ammonia (R00084, EC 2.5.1.61). Catalysed by hydroxymethylbilane synthase: hemC (CJE0649).
6. Hydroxymethylbilane <=> Uroporphyrinogen III. Hydroxymethylbilane <=> Uroporphyrinogen III + H2O (R03165, EC 4.2.1.75). Catalysed by uroporphyrinogen-III synthase: hemD (CJE1223).
7. Uroporphyrinogen III <=> Coproporphyrinogen III. Uroporphyrinogen III <=> Coproporphyrinogen III + 4 CO2 (R03197, EC 4.1.1.37). Catalysed by uroporphyrinogen decarboxylase: hemE (CJE1379).
8. Coproporphyrinogen III <=> Protoporphyrinogen IX. Coproporphyrinogen III + 2 S-Adenosyl-L-methionine <=> Protoporphyrinogen IX + 2 CO2 + 2 L-Methionine + 2 5'-Deoxyadenosine (R06895, EC 1.3.98.3). Catalysed by oxygen-independent coproporphyrinogen III oxidase: hemN (CJE1072).
9. Protoporphyrinogen IX <=> Protoporphyrin. Protoporphyrinogen IX + 3 Acceptor <=> Protoporphyrin + 3 Reduced acceptor (R12605, EC 1.3.99.-). Catalysed by protoporphyrinogen IX oxidase: CJE0411.
10. Protoporphyrin <=> Heme. Protoporphyrin + Fe2+ <=> Heme + 2 H+ (R00310, EC 4.98.1.1). Catalysed by protoporphyrin/coproporphyrin ferrochelatase: hemH (CJE0610).

Pimeloyl-ACP biosynthesis, BioC-BioH pathway, malonyl-ACP => pimeloyl-ACP (module M00572, complete in this genome):
1. Malonyl-[acyl-carrier protein] <=> Malonyl-[acp] methyl ester. S-Adenosyl-L-methionine + Malonyl-[acyl-carrier protein] <=> S-Adenosyl-L-homocysteine + Malonyl-[acp] methyl ester (R09543, EC 2.1.1.197). Catalysed by malonyl-CoA O-methyltransferase: CJE0349.
2. Malonyl-[acp] methyl ester <=> 3-Ketoglutaryl-[acp] methyl ester. Malonyl-[acp] methyl ester + Malonyl-[acyl-carrier protein] <=> 3-Ketoglutaryl-[acp] methyl ester + CO2 + Acyl-carrier protein (R10115, EC 2.3.1.179). Catalysed by 3-oxoacyl-[acyl-carrier-protein] synthase II: fabF.
3. 3-Ketoglutaryl-[acp] methyl ester <=> 3-Hydroxyglutaryl-[acp] methyl ester. 3-Ketoglutaryl-[acp] methyl ester + NADPH + H+ <=> 3-Hydroxyglutaryl-[acp] methyl ester + NADP+ (R10116, EC 1.1.1.100). Catalysed by 3-oxoacyl-[acyl-carrier protein] reductase: fabG.
4. 3-Hydroxyglutaryl-[acp] methyl ester <=> Enoylglutaryl-[acp] methyl ester. 3-Hydroxyglutaryl-[acp] methyl ester <=> Enoylglutaryl-[acp] methyl ester + H2O (R10117, EC 4.2.1.59). Catalysed by 3-hydroxyacyl-[acyl-carrier-protein] dehydratase: fabZ.
5. Enoylglutaryl-[acp] methyl ester <=> Glutaryl-[acp] methyl ester. Enoylglutaryl-[acp] methyl ester + NADPH + H+ <=> Glutaryl-[acp] methyl ester + NADP+ (R10118, EC 1.3.1.10). Catalysed by enoyl-[acyl-carrier protein] reductase I: fabI.
6. Glutaryl-[acp] methyl ester <=> 3-Ketopimeloyl-[acp] methyl ester. Glutaryl-[acp] methyl ester + Malonyl-[acyl-carrier protein] <=> 3-Ketopimeloyl-[acp] methyl ester + CO2 + Acyl-carrier protein (R10119, EC 2.3.1.179). Catalysed by 3-oxoacyl-[acyl-carrier-protein] synthase II: fabF.
7. 3-Ketopimeloyl-[acp] methyl ester <=> 3-Hydroxypimeloyl-[acp] methyl ester. 3-Ketopimeloyl-[acp] methyl ester + NADPH + H+ <=> 3-Hydroxypimeloyl-[acp] methyl ester + NADP+ (R10120, EC 1.1.1.100). Catalysed by 3-oxoacyl-[acyl-carrier protein] reductase: fabG.
8. 3-Hydroxypimeloyl-[acp] methyl ester <=> Enoylpimeloyl-[acp] methyl ester. 3-Hydroxypimeloyl-[acp] methyl ester <=> Enoylpimeloyl-[acp] methyl ester + H2O (R10121, EC 4.2.1.59). Catalysed by 3-hydroxyacyl-[acyl-carrier-protein] dehydratase: fabZ.
9. Enoylpimeloyl-[acp] methyl ester <=> Pimeloyl-[acyl-carrier protein] methyl ester. Enoylpimeloyl-[acp] methyl ester + NADPH + H+ <=> Pimeloyl-[acyl-carrier protein] methyl ester + NADP+ (R10122, EC 1.3.1.10). Catalysed by enoyl-[acyl-carrier protein] reductase I: fabI.
10. Pimeloyl-[acyl-carrier protein] methyl ester <=> Pimeloyl-[acyl-carrier protein]. Pimeloyl-[acyl-carrier protein] methyl ester + H2O <=> Pimeloyl-[acyl-carrier protein] + Methanol (R09725, EC 3.1.1.85). Catalysed by pimeloyl-[acyl-carrier protein] methyl ester esterase: CJE0350.

Deoxyribonucleotide biosynthesis, ADP/GDP/CDP/UDP => dATP/dGTP/dCTP/dUTP (module M00053, complete in this genome):
1. ADP <=> dADP. dADP + Thioredoxin disulfide + H2O <=> Thioredoxin + ADP (R02017, EC 1.17.4.1). Catalysed by ribonucleoside-diphosphate reductase alpha chain: nrdA (CJE0024); ribonucleoside-diphosphate reductase beta chain: nrdB (CJE0282).
2. dADP <=> dATP. ATP + dADP <=> ADP + dATP (R01137, EC 2.7.4.6). Catalysed by nucleoside-diphosphate kinase: ndk (CJE0377).
3. New starting compound: GDP <=> dGDP. dGDP + Thioredoxin disulfide + H2O <=> GDP + Thioredoxin (R02019, EC 1.17.4.1). Catalysed by ribonucleoside-diphosphate reductase alpha chain: nrdA; ribonucleoside-diphosphate reductase beta chain: nrdB.
4. dGDP <=> dGTP. ATP + dGDP <=> ADP + dGTP (R01857, EC 2.7.4.6). Catalysed by nucleoside-diphosphate kinase: ndk.
5. New starting compound: CDP <=> dCDP. dCDP + Thioredoxin disulfide + H2O <=> Thioredoxin + CDP (R02024, EC 1.17.4.1). Catalysed by ribonucleoside-diphosphate reductase alpha chain: nrdA; ribonucleoside-diphosphate reductase beta chain: nrdB.
6. dCDP <=> dCTP. ATP + dCDP <=> ADP + dCTP (R02326, EC 2.7.4.6). Catalysed by nucleoside-diphosphate kinase: ndk.
7. New starting compound: UDP <=> dUDP. dUDP + Thioredoxin disulfide + H2O <=> Thioredoxin + UDP (R02018, EC 1.17.4.1). Catalysed by ribonucleoside-diphosphate reductase alpha chain: nrdA; ribonucleoside-diphosphate reductase beta chain: nrdB.
8. dUDP <=> dUTP. ATP + dUDP <=> ADP + dUTP (R02331, EC 2.7.4.6). Catalysed by nucleoside-diphosphate kinase: ndk.

Gluconeogenesis, oxaloacetate => fructose-6P (module M00003, complete in this genome):
1. Oxaloacetate <=> Phosphoenolpyruvate. ATP + Oxaloacetate <=> ADP + Phosphoenolpyruvate + CO2 (R00341, EC 4.1.1.49). Catalysed by phosphoenolpyruvate carboxykinase (ATP): pckA (CJE1010).
2. Phosphoenolpyruvate <=> 2-Phospho-D-glycerate. 2-Phospho-D-glycerate <=> Phosphoenolpyruvate + H2O (R00658, EC 4.2.1.11). Catalysed by enolase 1/2/3: eno (CJE1844).
3. 2-Phospho-D-glycerate <=> 3-Phospho-D-glycerate (R01518, EC 5.4.2.12). Catalysed by 2,3-bisphosphoglycerate-independent phosphoglycerate mutase: pgm (CJE0484).
4. 3-Phospho-D-glycerate <=> 3-Phospho-D-glyceroyl phosphate. ATP + 3-Phospho-D-glycerate <=> ADP + 3-Phospho-D-glyceroyl phosphate (R01512, EC 2.7.2.3). Catalysed by phosphoglycerate kinase: pgk (CJE1589).
5. 3-Phospho-D-glyceroyl phosphate <=> D-Glyceraldehyde 3-phosphate. D-Glyceraldehyde 3-phosphate + Orthophosphate + NAD+ <=> 3-Phospho-D-glyceroyl phosphate + NADH + H+ (R01061, EC 1.2.1.12). Catalysed by glyceraldehyde 3-phosphate dehydrogenase (phosphorylating): gapA (CJE1590).
6. D-Glyceraldehyde 3-phosphate <=> Glycerone phosphate (R01015, EC 5.3.1.1). Catalysed by triosephosphate isomerase (TIM): tpiA (CJE1588).
7. Glycerone phosphate + D-Glyceraldehyde 3-phosphate <=> D-Fructose 1,6-bisphosphate. D-Fructose 1,6-bisphosphate <=> Glycerone phosphate + D-Glyceraldehyde 3-phosphate (R01068, EC 4.1.2.13). Catalysed by fructose-bisphosphate aldolase, class II: fbaA (CJE0700).
8. D-Fructose 1,6-bisphosphate <=> D-Fructose 6-phosphate. D-Fructose 1,6-bisphosphate + H2O <=> D-Fructose 6-phosphate + Orthophosphate (R00762, EC 3.1.3.11). Catalysed by fructose-1,6-bisphosphatase I: fbp (CJE0927).

PreQ1 biosynthesis, GTP => 7-Aminomethyl-7-deazaguanine (module M00988, complete in this genome):
1. GTP <=> Formamidopyrimidine nucleoside triphosphate. GTP + H2O <=> Formamidopyrimidine nucleoside triphosphate (R00428, EC 3.5.4.16). Catalysed by GTP cyclohydrolase IA: folE (CJE0187); GTP cyclohydrolase I: CJE0805.
2. Formamidopyrimidine nucleoside triphosphate <=> 2,5-Diaminopyrimidine nucleoside triphosphate. Formamidopyrimidine nucleoside triphosphate + H2O <=> 2,5-Diaminopyrimidine nucleoside triphosphate + Formate (R05046, EC 3.5.4.16). Catalysed by GTP cyclohydrolase IA: folE; GTP cyclohydrolase I: CJE0805.
3. 2,5-Diaminopyrimidine nucleoside triphosphate <=> 2,5-Diamino-6-(5'-triphosphoryl-3',4'-trihydroxy-2'-oxopentyl)-amino-4-oxopyrimidine (R05048, EC 3.5.4.16). Catalysed by GTP cyclohydrolase IA: folE; GTP cyclohydrolase I: CJE0805.
4. 2,5-Diamino-6-(5'-triphosphoryl-3',4'-trihydroxy-2'-oxopentyl)-amino-4-oxopyrimidine <=> 7,8-Dihydroneopterin 3'-triphosphate. 7,8-Dihydroneopterin 3'-triphosphate + H2O <=> 2,5-Diamino-6-(5'-triphosphoryl-3',4'-trihydroxy-2'-oxopentyl)-amino-4-oxopyrimidine (R04639, EC 3.5.4.16). Catalysed by GTP cyclohydrolase IA: folE; GTP cyclohydrolase I: CJE0805.
5. 7,8-Dihydroneopterin 3'-triphosphate <=> 6-Carboxy-5,6,7,8-tetrahydropterin. 7,8-Dihydroneopterin 3'-triphosphate + H2O <=> 6-Carboxy-5,6,7,8-tetrahydropterin + Acetaldehyde + Triphosphate (R09959, EC 4.1.2.50). Catalysed by 6-pyruvoyltetrahydropterin/6-carboxytetrahydropterin synthase: CJE0155.
6. 6-Carboxy-5,6,7,8-tetrahydropterin <=> 7-Carboxy-7-carbaguanine. 6-Carboxy-5,6,7,8-tetrahydropterin <=> 7-Carboxy-7-carbaguanine + Ammonia (R10002, EC 4.3.99.3). Catalysed by 7-carboxy-7-deazaguanine synthase: CJE0156.
7. 7-Carboxy-7-carbaguanine <=> 7-Cyano-7-carbaguanine. 2 ATP + Ammonia + 7-Carboxy-7-carbaguanine <=> 2 AMP + 2 Diphosphate + 7-Cyano-7-carbaguanine (R09978, EC 6.3.4.20). Catalysed by 7-cyano-7-deazaguanine synthase: CJE0016.
8. 7-Cyano-7-carbaguanine <=> 7-Aminomethyl-7-carbaguanine. 7-Aminomethyl-7-carbaguanine + 2 NADP+ <=> 7-Cyano-7-carbaguanine + 2 NADPH + 2 H+ (R07605, EC 1.7.1.13). Catalysed by 7-cyano-7-deazaguanine reductase: CJE1892.

Shikimate pathway, phosphoenolpyruvate + erythrose-4P => chorismate (module M00022, complete in this genome):
1. Phosphoenolpyruvate + D-Erythrose 4-phosphate <=> 2-Dehydro-3-deoxy-D-arabino-heptonate 7-phosphate. Phosphoenolpyruvate + D-Erythrose 4-phosphate + H2O <=> 2-Dehydro-3-deoxy-D-arabino-heptonate 7-phosphate + Orthophosphate (R01826, EC 2.5.1.54). Catalysed by 3-deoxy-7-phosphoheptulonate synthase: CJE0816.
2. 2-Dehydro-3-deoxy-D-arabino-heptonate 7-phosphate <=> 3-Dehydroquinate. 2-Dehydro-3-deoxy-D-arabino-heptonate 7-phosphate <=> 3-Dehydroquinate + Orthophosphate (R03083, EC 4.2.3.4). Catalysed by 3-dehydroquinate synthase: aroB (CJE1088).
3. 3-Dehydroquinate <=> 3-Dehydroshikimate. 3-Dehydroquinate <=> 3-Dehydroshikimate + H2O (R03084, EC 4.2.1.10). Catalysed by 3-dehydroquinate dehydratase II: aroQ (CJE0063).
4. 3-Dehydroshikimate <=> Shikimate. Shikimate + NADP+ <=> 3-Dehydroshikimate + NADPH + H+ (R02413, EC 1.1.1.25). Catalysed by shikimate dehydrogenase: aroE (CJE0454).
5. Shikimate <=> Shikimate 3-phosphate. ATP + Shikimate <=> ADP + Shikimate 3-phosphate (R02412, EC 2.7.1.71). Catalysed by shikimate kinase: aroK (CJE0436).
6. Shikimate 3-phosphate <=> 5-O-(1-Carboxyvinyl)-3-phosphoshikimate. Phosphoenolpyruvate + Shikimate 3-phosphate <=> Orthophosphate + 5-O-(1-Carboxyvinyl)-3-phosphoshikimate (R03460, EC 2.5.1.19). Catalysed by 3-phosphoshikimate 1-carboxyvinyltransferase: aroA (CJE0974).
7. 5-O-(1-Carboxyvinyl)-3-phosphoshikimate <=> Chorismate. 5-O-(1-Carboxyvinyl)-3-phosphoshikimate <=> Chorismate + Orthophosphate (R01714, EC 4.2.3.5). Catalysed by chorismate synthase: aroC (CJE1806).

Citrate cycle, first carbon oxidation, oxaloacetate => 2-oxoglutarate (module M00010, complete in this genome):
1. Oxaloacetate + Acetyl-CoA <=> Citrate. Citrate + CoA <=> Acetyl-CoA + H2O + Oxaloacetate (R00351, EC 2.3.3.1). Catalysed by citrate synthase: gltA (CJE1851).
2. Citrate <=> Isocitrate. Citrate <=> cis-Aconitate + H2O (R01325, EC 4.2.1.3). Catalysed by aconitate hydratase 2 / 2-methylisocitrate dehydratase: acnB (CJE0922). Then: Isocitrate <=> cis-Aconitate + H2O (R01900, EC 4.2.1.3). Catalysed by aconitate hydratase 2 / 2-methylisocitrate dehydratase: acnB. Alternatively: Citrate <=> Isocitrate (R01324, EC 4.2.1.3). Catalysed by aconitate hydratase 2 / 2-methylisocitrate dehydratase: acnB.
3. Isocitrate <=> 2-Oxoglutarate. Isocitrate + NADP+ <=> Oxalosuccinate + NADPH + H+ (R01899, EC 1.1.1.42). Catalysed by isocitrate dehydrogenase: icd (CJE0635). Then: Oxalosuccinate <=> 2-Oxoglutarate + CO2 (R00268, EC 1.1.1.42). Catalysed by isocitrate dehydrogenase: icd. Alternatively: Isocitrate + NADP+ <=> 2-Oxoglutarate + CO2 + NADPH + H+ (R00267, EC 1.1.1.42). Catalysed by isocitrate dehydrogenase: icd.

UDP-MurNAc biosynthesis, Fru-6P => UDP-MurNAc (module M00995, complete in this genome):
1. D-Fructose 6-phosphate <=> D-Glucosamine 6-phosphate. L-Glutamine + D-Fructose 6-phosphate <=> L-Glutamate + D-Glucosamine 6-phosphate (R00768, EC 2.6.1.16). Catalysed by glutamine---fructose-6-phosphate transaminase (isomerizing): glmS (CJE1558).
2. D-Glucosamine 6-phosphate <=> alpha-D-Glucosamine 1-phosphate. alpha-D-Glucosamine 1-phosphate <=> D-Glucosamine 6-phosphate (R02060, EC 5.4.2.10). Catalysed by phosphoglucosamine mutase: glmM (CJE0409).
